Glycerophospholipid metabolism in Homo sapiens
Subsystem of MDAMB_231 (SysBioChalmers/EnzymeConstrained_humanModels), a genome-scale metabolic model of Homo sapiens. It holds 94 reactions and 76 genes.

1. HMR_0448, EC 2.7.1.30
   ATP + glycerol → ADP + H+ + sn-glycerol-3-phosphate  (mitochondria)
   Genes: GK5 or GK
   Evidence: PMID 6316940

2. HMR_0579, EC 2.3.1.15
   acyl-CoA-CL pool + sn-glycerol-3-phosphate → 1-acylglycerol-3P-CL pool + CoA  (mitochondria)
   Genes: GPAM or GPAT3 or GPAT4 or GPAT2
   Evidence: PMID 12573444, 17170135, 17389595

3. HMR_0580, EC 2.3.1.51
   1-acylglycerol-3P-CL pool + acyl-CoA-CL pool → CoA + phosphatidate-CL pool  (mitochondria)
   Genes: ABHD5 or AGPAT4 or MBOAT2 or AGPAT5 or AGPAT3 or AGPAT2 or MBOAT1 or LCLAT1 or AGPAT1
   Evidence: PMID 16620771

4. HMR_0581, EC 2.7.7.41
   CTP + H+ + phosphatidate-CL pool → CDP-diacylglycerol-CL pool + PPi  (mitochondria)
   Genes: CDS2 or CDS1
   Evidence: PMID 1330695, 9115637

5. CDP-Diacylglycerol-Glycerol-3-Phosphate 3-Phosphatidyltransferase, EC 2.7.8.5
   CDP-diacylglycerol-CL pool + sn-glycerol-3-phosphate → CMP + PGP-CL pool  (mitochondria)
   Genes: PGS1
   Evidence: PMID 10799718, 12531542, 566612

6. HMR_0584, EC 3.1.3.27
   H2O + PGP-CL pool → PG-CL pool + Pi  (mitochondria)
   Evidence: PMID 10799718, 12531542, 566612

7. CDP-Diacylglycerol:Phosphatidylglycerol 3-Phosphatidyltransferase, EC 2.7.8.-
   CDP-diacylglycerol-CL pool + PG-CL pool → CL pool + CMP  (mitochondria)
   Genes: CRLS1
   Evidence: PMID 10799718, 12531542, 1550861, 566612, 7833797

8. HMR_0450, EC 2.7.1.30
   ATP + glycerol → ADP + H+ + sn-glycerol-3-phosphate  (cytosol)
   Genes: GK5 or GK
   Evidence: PMID 15845384, 6316940

9. HMR_0483, EC 1.1.5.3
   sn-glycerol-3-phosphate [cytosol] + ubiquinone [mitochondria] → DHAP [cytosol] + ubiquinol [mitochondria]
   Genes: GPD2
   Evidence: PMID 11955283, 2115809, 2923620, 3338458, 340460, 8401296, 8549872, 8579375, 9171333, 9244403, 9559543

10. HMR_0479, EC 1.1.1.8
   DHAP + H+ + NADH → NAD+ + sn-glycerol-3-phosphate  (cytosol)
   Genes: GPD1L
   Evidence: PMID 17045662, 7772607

11. HMR_0482, EC 1.1.5.3
   FAD + sn-glycerol-3-phosphate → DHAP + FADH2  (cytosol)
   Genes: GPD2

12. Phosphatidyl-CMP: Glycerophosphate Phosphatidyltransferase, EC 2.7.8.11
   CDP-diacylglycerol-LD-PI pool + sn-glycerol-3-phosphate → CMP + H+ + PGP-CL pool  (cytosol)
   Genes: PGS1
   Evidence: PMID 10799718

13. Phosphatidylglycerol Phosphate Phosphatase (Homo Sapiens), EC 3.1.3.27
   H2O + PGP-CL pool → Pi + PG-CL pool  (cytosol)
   Genes: PTPMT1
   Evidence: PMID 10799718

14. Cardiolipin Synthase (Homo Sapiens), EC 2.3.1.21
   CDP-diacylglycerol-LD-PI pool + PG-CL pool → CL pool + CMP + H+  (cytosol)
   Genes: CRLS1
   Evidence: PMID 10799718

15. HMR_0481, EC 1.1.1.8
   DHAP + H+ + NADH → NAD+ + sn-glycerol-3-phosphate  (peroxisome)
   Genes: GPD1L
   Evidence: PMID 17045662, 7772607

16. HMR_0589, EC 2.3.1.51
   1-acylglycerol-3P-LD-PC pool + acyl-CoA-LD-PC pool → CoA + phosphatidate-LD-PC pool  (cytosol)
   Genes: ABHD5 or AGPAT4 or MBOAT2 or AGPAT5 or AGPAT3 or AGPAT2 or MBOAT1 or LCLAT1 or AGPAT1
   Evidence: PMID 16620771

17. Phosphatidate Phosphatase, EC 3.1.3.4
   H2O + phosphatidate-LD-PC pool → 1,2-diacylglycerol-LD-PC pool + Pi  (cytosol)
   Genes: PLPP1 or LPIN2 or PLPPR2 or LPIN3 or LPIN1 or PLPP2 or PLPP5 or PLPP3 or PLPP4
   Evidence: PMID 8403799, 9370313

18. Diacylglycerol Cholinephosphotransferase, EC 2.7.8.2
   1,2-diacylglycerol-LD-PC pool + CDP-choline + H+ → CMP + PC-LD pool  (cytosol)
   Genes: CHPT1 or CEPT1
   Evidence: PMID 3029085, 6295501

19. HMR_0623, EC 2.7.8.29
   PC-LD pool + serine → choline + PS-LD pool  (cytosol)
   Genes: PTDSS1
   Evidence: PMID 10718344, 10600531

20. HMR_0636, EC 2.7.1.32
   ATP + choline → ADP + H+ + phosphocholine  (cytosol)
   Genes: CHKB or CHKA
   Evidence: PMID 11964179, 1618328, 199433, 9370318

21. HMR_0638, EC 2.7.7.15
   CTP + H+ + phosphocholine → CDP-choline + PPi  (cytosol)
   Genes: PCYT1A
   Evidence: PMID 10480912, 2557076, 8385107, 9593753

22. HMR_0468, EC 2.7.8.2
   1,2-diacylglycerol-bile-PC pool + CDP-choline + H+ → bile-PC pool + CMP  (cytosol)
   Genes: CHPT1 or CEPT1
   Evidence: PMID 3029085, 6295501

23. HMR_0627, EC 4.1.1.65
   H+ + PS-LD pool → CO2 + PE-LD pool  (cytosol)
   Genes: PISD

24. HMR_0622, EC 2.7.8.29
   PE-LD pool + serine → ethanolamine + PS-LD pool  (cytosol)
   Genes: PTDSS2
   Evidence: PMID 15052332

25. HMR_0648, EC 2.7.1.82
   ATP + ethanolamine → ADP + ethanolamine-phosphate + H+  (cytosol)
   Genes: CHKB or CHKA or ETNK1 or ETNK2
   Evidence: PMID 216713, 9370318

26. HMR_0651, EC 2.7.7.14
   CTP + ethanolamine-phosphate + H+ → CDP-ethanolamine + PPi  (cytosol)
   Genes: PCYT2
   Evidence: PMID 8385107

27. Ethanolaminephosphotransferase, EC 2.7.8.1
   1,2-diacylglycerol-LD-PE pool + CDP-ethanolamine → CMP + PE-LD pool  (cytosol)
   Genes: CEPT1 or SELENOI
   Evidence: PMID 17132865

28. Phospholipase D, EC 3.1.4.4
   H2O + PE-LD pool → ethanolamine + phosphatidate-LD-PE pool  (cytosol)
   Genes: PLD1 or PLD3 or PLD2
   Evidence: PMID 1869526

29. Phosphatidate Phosphatase, EC 3.1.3.4
   H2O + phosphatidate-LD-PE pool → 1,2-diacylglycerol-LD-PE pool + Pi  (cytosol)
   Genes: PLPP1 or LPIN2 or PLPPR2 or LPIN3 or LPIN1 or PLPP2 or PLPP5 or PLPP3 or PLPP4
   Evidence: PMID 8403799, 9370313

30. HMR_0643, EC 3.1.1.4
   H2O + PE-LD pool → 1-acyl-PE pool + fatty acid-LD-PE pool  (cytosol)
   Genes: PLA2G12A or PLB1 or JMJD7-PLA2G4B or PLAAT3 or PLA2G6 or PLA2G4B

31. HMR_0644, EC 2.3.1.23
   1-acyl-PE pool + acyl-CoA-LD-PE pool → CoA + PE-LD pool  (cytosol)
   Genes: LPCAT2 or LPCAT3 or LPCAT1 or LPCAT4

32. S-Adenosyl-L-Methionine:Phosphatidylethanolamine N-Methyltransferase, EC 2.1.1.17
   PE-LD pool + SAM → PE-NME-LD pool + SAH  (cytosol)
   Genes: PEMT

33. S-Adenosyl-L-Methionine:Phosphatidyl-N-Methylethanolamine N-Methyltransferase, EC 2.1.1.17
   PE-NME-LD pool + SAM → H+ + PPE-NME2-LD pool + SAH  (cytosol)
   Genes: PEMT
   Evidence: PMID 12431977

34. S-Adenosyl-L-Methionine:Phosphatidyl-N-Dimethylethanolamine N-Methyltransferase, EC 2.1.1.17
   H+ + PPE-NME2-LD pool + SAM → PC-LD pool + SAH  (cytosol)
   Genes: PEMT
   Evidence: PMID 12431977

35. Phospholipase D, EC 3.1.4.4
   H2O + PC-LD pool → choline + phosphatidate-LD-PC pool  (cytosol)
   Genes: PLD1 or PLD3 or PLD2 or PLD6
   Evidence: PMID 10425394, 10818442, 1869526

36. HMR_0630, EC 3.1.1.4
   H2O + PC-LD pool → 2-lysolecithin pool + fatty acid-LD-PC pool  (cytosol)
   Genes: PLA2G12A or PLB1 or JMJD7-PLA2G4B or PLAAT3 or PLA2G6 or PLA2G4B
   Evidence: PMID 11275266, 14744027, 7356635

37. HMR_0632, EC 2.3.1.23
   2-lysolecithin pool + acyl-CoA-LD-PC pool → CoA + PC-LD pool  (cytosol)
   Genes: LPCAT2 or LPCAT3 or LPCAT1 or LPCAT4

38. Phosphatidylcholine:Sterol O-Acyltransferase, EC 2.3.1.43
   cholesterol + PC-LD pool → 2-lysolecithin pool + cholesterol-ester pool  (cytosol)
   Genes: LCAT
   Evidence: PMID 4335615, 4340992, 9829992

39. HMR_0633, EC 3.1.1.5
   2-lysolecithin pool + H2O → fatty acid-LD-PC pool + sn-glycerol-3-PC  (cytosol)
   Genes: LYPLA2 or PNPLA6 or PLA2G15 or LYPLA1 or PNPLA8 or PLB1 or CLCF1

40. HMR_0635, EC 3.1.4.2
   H2O + sn-glycerol-3-PC → choline + H+ + sn-glycerol-3-phosphate  (cytosol)
   Genes: GPCPD1

41. Glycerophosphocholine Phosphodiesterase, EC 3.1.4.2
   H2O + sn-glycerol-3-PC → choline + H+ + Glycerol 2-Phosphate  (cytosol)
   Genes: GPCPD1
   Evidence: PMID 182119, 3829393

42. HMR_0645, EC 3.1.1.5
   1-acyl-PE pool + H+ + H2O → fatty acid-LD-PE pool + sn-glycerol-3-PE  (cytosol)
   Genes: LYPLA2 or PNPLA6 or PLA2G15 or LYPLA1 or PNPLA8 or PLB1 or CLCF1

43. HMR_0646, EC 3.1.4.2
   H2O + sn-glycerol-3-PE → ethanolamine + H+ + sn-glycerol-3-phosphate  (cytosol)
   Genes: GPCPD1

44. HMR_0615, EC 2.7.8.1
   1,2-diacylglycerol-LD-PS pool + CDP-ethanolamine → CMP + H+ + PE-PS-LD pool  (cytosol)
   Genes: CEPT1 or SELENOI
   Evidence: PMID 17132865

45. HMR_0616, EC 4.1.1.65
   CO2 + PE-PS-LD pool → PS-LD pool  (cytosol)
   Genes: PISD
   Evidence: PMID 15052332, 6859873, 9211308

46. HMR_0660, EC 3.1.4.4
   H2O + PS-LD pool → phosphatidate-LD-PS pool + serine  (cytosol)
   Genes: PLD1 or PLD3 or PLD2
   Evidence: PMID 11182251

47. HMR_0599, EC 3.1.3.4
   H2O + phosphatidate-LD-PS pool → 1,2-diacylglycerol-LD-PS pool + Pi  (cytosol)
   Genes: PLPP1 or LPIN2 or PLPPR2 or LPIN3 or LPIN1 or PLPP2 or PLPP5 or PLPP3 or PLPP4
   Evidence: PMID 8403799, 9370313

48. HMR_4627, EC 2.1.1.103
   ethanolamine-phosphate + SAM → H+ + N-methylethanolamine-phosphate + SAH  (cytosol)
   Genes: CYP27A1
   Evidence: PMID 2403362

49. HMR_4838, EC 2.1.1.103
   N-methylethanolamine-phosphate + SAM → 2 H+ + phosphodimethylethanolamine + SAH  (cytosol)
   Genes: CYP27A1
   Evidence: PMID 2403362

50. HMR_4839, EC 2.1.1.103
   phosphodimethylethanolamine + SAM → phosphocholine + SAH  (cytosol)
   Genes: CYP27A1
   Evidence: PMID 2403362

51. HMR_0590, EC 2.3.1.51
   1-acylglycerol-3P-LD-PE pool + acyl-CoA-LD-PE pool → CoA + phosphatidate-LD-PE pool  (cytosol)
   Genes: ABHD5 or AGPAT4 or MBOAT2 or AGPAT5 or AGPAT3 or AGPAT2 or MBOAT1 or LCLAT1 or AGPAT1
   Evidence: PMID 16620771

52. HMR_0591, EC 2.3.1.51
   1-acylglycerol-3P-LD-PS pool + acyl-CoA-LD-PS pool → CoA + phosphatidate-LD-PS pool  (cytosol)
   Genes: ABHD5 or AGPAT4 or MBOAT2 or AGPAT5 or AGPAT3 or AGPAT2 or MBOAT1 or LCLAT1 or AGPAT1
   Evidence: PMID 16620771

53. HMR_0592, EC 2.3.1.51
   1-acylglycerol-3P-LD-PI pool + acyl-CoA-LD-PI pool → CoA + phosphatidate-LD-PI pool  (cytosol)
   Genes: ABHD5 or AGPAT4 or MBOAT2 or AGPAT5 or AGPAT3 or AGPAT2 or MBOAT1 or LCLAT1 or AGPAT1
   Evidence: PMID 16620771

54. HMR_0600, EC 3.1.3.4
   H2O + phosphatidate-LD-PI pool → 1,2-diacylglycerol-LD-PI pool + Pi  (cytosol)
   Genes: PLPP1 or LPIN2 or PLPPR2 or LPIN3 or LPIN1 or PLPP2 or PLPP5 or PLPP3 or PLPP4
   Evidence: PMID 8403799, 9370313

55. HMR_0607, EC 2.7.7.41
   CDP-diacylglycerol-LD-PI pool + PPi ⇌ CTP + phosphatidate-LD-PI pool  (cytosol)
   Genes: CDS2 or CDS1
   Evidence: PMID 1330695, 9370329

56. 1-Acylglycerol-3-Phosphate O-Acyltransferase, EC 2.3.1.51
   1-acylglycerol-3P-LD-SM pool + acyl-CoA-LD-SM pool → CoA + phosphatidate-LD-SM pool  (cytosol)
   Genes: ABHD5 or AGPAT4 or MBOAT2 or AGPAT5 or AGPAT3 or AGPAT2 or MBOAT1 or LCLAT1 or AGPAT1
   Evidence: PMID 16620771

57. Phosphatidate Phosphatase, EC 3.1.3.4
   H2O + phosphatidate-LD-SM pool → 1,2-diacylglycerol-LD-SM pool + Pi  (cytosol)
   Genes: PLPP1 or LPIN2 or PLPPR2 or LPIN3 or LPIN1 or PLPP2 or PLPP5 or PLPP3 or PLPP4
   Evidence: PMID 8403799, 9370313

58. HMR_0594, EC 2.3.1.51
   1-acylglycerol-3P-bile-PC pool + acyl-CoA-bile-PC pool → CoA + phosphatidate-bile-PC pool  (cytosol)
   Genes: ABHD5 or AGPAT4 or MBOAT2 or AGPAT5 or AGPAT3 or AGPAT2 or MBOAT1 or LCLAT1 or AGPAT1
   Evidence: PMID 16620771

59. HMR_0602, EC 3.1.3.4
   H2O + phosphatidate-bile-PC pool → 1,2-diacylglycerol-bile-PC pool + Pi  (cytosol)
   Genes: PLPP1 or LPIN2 or PLPPR2 or LPIN3 or LPIN1 or PLPP2 or PLPP5 or PLPP3 or PLPP4
   Evidence: PMID 15258914, 17463059

60. HMR_0610, EC 2.7.8.11
   CDP-diacylglycerol-LD-PI pool + inositol → CMP + H+ + PI pool  (cytosol)
   Genes: CDIPT
   Evidence: PMID 9370331

61. Formation of 1-Palmitoylglycerophosphoinositol by Phospholipase A2, EC 3.1.1.4
   H2O + PI pool → H+ + R Total 2 Position + 1-Palmitoylglycerophosphoinositol  (cytosol)
   Genes: PLA2G12A or PLA2G6 or PLA2G4B
   Evidence: PMID 1464738

62. Formation of 1-Arachidonoylglycerophosphoinositol by Phospholipase A2, EC 3.1.1.4
   H2O + PI pool → H+ + R Total 2 Position + 1-Arachidonoylglycerophosphoinositol  (cytosol)
   Genes: PLA2G12A or PLA2G6 or PLA2G4B
   Evidence: PMID 1464738

63. HMR_0613, EC 2.7.8.11
   CDP-diacylglycerol-LD-PI pool + inositol → CMP + H+ + PI pool  (endoplasmic reticulum)
   Genes: CDIPT
   Evidence: PMID 9370331

64. HMR_7591, EC 1.1.1.2
   1-acylglycerol-3P-LD-TG1 pool + NADP+ ⇌ acylglycerone-phosphate + H+ + NADPH  (cytosol)
   Genes: AKR1A1
   Evidence: PMID 7669785

65. HMR_7594, EC 2.5.1.26
   acylglycerone-phosphate + hexadecanol → alkyl-glycerone-3-phosphate + palmitate  (peroxisome)
   Genes: AGPS

66. HMR_7597
   alkyl-glycerone-3-phosphate + fatty acid-LD-TG2 pool → 2-acyl-1-alkyl-sn-glycero-3-phosphate + H2O  (cytosol)

67. HMR_7601, EC 1.14.99.19
   1-alkyl-2-acylglycerophosphoethanolamine + H+ + NADPH + O2 → 2 H2O + NADP+ + O-1-alk-1-enyl-2-acyl-sn-glycero-3-phosphoethanolamine  (cytosol)

68. ATP:Glycerone Phosphotransferase, EC 2.7.1.29
   ATP + glycerone → ADP + DHAP + H+  (extracellular)
   Genes: TKFC

69. HMR_8523, EC 3.1.4.4
   H2O + PC-LD pool → choline + phosphatidate-LD-PC pool  (Golgi apparatus)
   Genes: PLD1 or PLD3 or PLD2

70. Diacylglycerol Phosphate Kinase (Homo Sapiens), EC 2.7.1.107
   1,2-diacylglycerol-LD-TAG pool + ATP ⇌ ADP + H+ + phosphatidate-LD-TAG pool  (nucleus)
   Genes: DGKZ

71. Phosphatidylethanolamine N-Methyltransferase, EC 2.1.1.17
   PE-LD pool + 3 SAM → 3 H+ + PC-LD pool + 3 SAH  (endoplasmic reticulum)
   Genes: PEMT
   Evidence: PMID 9989271

72. HMR_8525, EC 3.1.4.4
   H2O + PC-LD pool → choline + phosphatidate-LD-PC pool  (endoplasmic reticulum)
   Genes: PLD1 or PLD3 or PLD2

73. Phosphatidylserine Decarboxylase, EC 4.1.1.65
   H+ + PS-LD pool → CO2 + PE-LD pool  (mitochondria)
   Genes: PISD
   Evidence: PMID 15052331, 9370338

74. Phosphatidylethanolamine N-Methyltransferase, EC 2.1.1.17
   PE-LD pool + 3 SAM → 3 H+ + 3 SAH + PC-LD pool  (mitochondria)
   Genes: PEMT
   Evidence: PMID 9989271

75. Choline Phosphatase, EC 3.1.4.4
   H2O + PC-LD pool → choline + H+ + phosphatidate-LD-TAG pool  (mitochondria)
   Genes: PLD1
   Evidence: PMID 11481335, 8530346

76. Alcohol Dehydrogenase (NADP+), EC 1.1.1.2
   alkyl-glycerone-3-phosphate + H+ + NADPH → NADP+ + 1-Alkyl-Sn-Glycerol 3-Phosphate  (cytosol)
   Genes: AKR1A1
   Evidence: PMID 3615425

77. Formation of O-Arachidonoyl Ethanolamine, EC 3.1.2.2
   H2O + 1-Arachidonoyl-Sn-Glycero-3-Phosphoethanolamine → H+ + phosphatidate-LD-TAG pool + O-Arachidonoyl Ethanolamine  (extracellular)
   Genes: PLD1 or PLD2
   Evidence: PMID 19126434

78. Formation of C12:0-Ethanolamide
   H2O + 1-Didecanoylglycerophosphoethanolamine (C12:0 Pe) → phosphatidate-LD-TAG pool + C12:0-Ethanolamide, Didecanoyl Ethanolamide  (extracellular)
   Genes: PLD1 or PLD2
   Evidence: PMID 19126434

79. Formation of Dihomo-Gamma-Linolenoyl Ethanolamide
   H2O + 1-Dihomo-Linolenoylglycerophosphoethanolamine (20:3, Delta 8, 11, 14) → phosphatidate-LD-TAG pool + Dihomo-Gamma-Linolenoyl Ethanolamide  (extracellular)
   Genes: PLD1 or PLD2
   Evidence: PMID 19126434

80. Formation of Docosahexaenoyl Ethanolamide
   H2O + 1-Docosahexenoylglyceroethanolamine (Delta 4, 7, 10, 13, 16, 19), Lpe (22:6) → phosphatidate-LD-TAG pool + Docosahexaenoyl Ethanolamide  (extracellular)
   Genes: PLD1 or PLD2
   Evidence: PMID 19126434

81. Formation of Docosatetraenoyl Ethanolamide (22:4, Delta 7, 10, 13, 16)
   H2O + 1-Docosatetraenoyglycerophosphoethanolamine (22:4, Delta 7, 10, 13, 16) → phosphatidate-LD-TAG pool + Docosatetraenoyl Ethanolamide (22:4, Delta 7, 10, 13, 16)  (extracellular)
   Genes: PLD1 or PLD2
   Evidence: PMID 19126434

82. Formation of Heptadecanoyl Thanolamide (C17:0)
   H2O + 1-Pentadecanoylglycerophosphoethanolamine (C15:0 Pe) → phosphatidate-LD-TAG pool + Heptadecanoyl Thanolamide (C17:0)  (extracellular)
   Genes: PLD1 or PLD2
   Evidence: PMID 19126434

83. Formation of C16:1-Ethanolamide
   H2O + 1-Hexadecenoylglycerophosphoethanolamine (C16:1 Pe, Delta 9) → phosphatidate-LD-TAG pool + Hexadecenoyl Ethanolamide, C16:1-Ethanolamide (Delta 9)  (extracellular)
   Genes: PLD1 or PLD2
   Evidence: PMID 19126434

84. Formation of Oleoyl Ethanolamide
   H2O + 1-Oleoylglycerophosphoethanolamine (Delta 9) → phosphatidate-LD-TAG pool + Oleoyl Ethanolamide  (extracellular)
   Genes: PLD1 or PLD2
   Evidence: PMID 19126434

85. Formation of Linoleoyl Ethanolamide
   H2O + 1-Linoleoylglycerophosphoethanolamine (Delta 9,12) → phosphatidate-LD-TAG pool + Linoleoyl Ethanolamide  (extracellular)
   Genes: PLD1 or PLD2
   Evidence: PMID 19126434

86. Formation of Pentadecanoyl Thanolamide (C15:0)
   H2O + 1-Pentadecanoylglycerophosphoethanolamine (C15:0 Pe) → phosphatidate-LD-TAG pool + Pentadecanoyl Thanolamide (C15:0)  (extracellular)
   Genes: PLD1 or PLD2
   Evidence: PMID 19126434

87. Formation of Palmitoylethanolamide
   H2O + 1-Palmitoylglycerophosphoethanolamine → phosphatidate-LD-TAG pool + Palmitoylethanolamide  (extracellular)
   Genes: PLD1 or PLD2
   Evidence: PMID 19126434

88. Formation of Stearoyl Ethanolamide
   H2O + 1-Stearoylglycerophosphoethanolamine → phosphatidate-LD-TAG pool + Stearoyl Ethanolamide  (extracellular)
   Genes: PLD1 or PLD2
   Evidence: PMID 19126434

89. Formation of C14:0-Ethanolamide
   H2O + 1-Didecanoylglycerophosphoethanolamine (C12:0 Pe) → phosphatidate-LD-TAG pool + C14:0-Ethanolamide, Tetradecanoyl Ethanolamide  (extracellular)
   Genes: PLD1 or PLD2
   Evidence: PMID 19126434

90. Formation of C13:0-Ethanolamide
   H2O + 1-Tridecanoylglycerophosphoethanolamine (C13:0 Pe) → phosphatidate-LD-TAG pool + Tridecanoyl Thanolamide (C13:0)  (extracellular)
   Genes: PLD1 or PLD2
   Evidence: PMID 19126434

91. HMR_7611, EC 3.1.1.47
   2-acetyl-1-alkyl-sn-glycero-3-phosphocholine + H2O → 1-organyl-2-lyso-sn-glycero-3-phosphocholine + acetate + H+  (cytosol)
   Genes: PAFAH1B1 or PAFAH1B3 or PAFAH2 or PAFAH1B2

92. HMR_7613, EC 2.3.1.67
   1-organyl-2-lyso-sn-glycero-3-phosphocholine + acetyl-CoA → 2-acetyl-1-alkyl-sn-glycero-3-phosphocholine + CoA  (cytosol)
   Genes: LPCAT2 or LPCAT1

93. HMR_8518, EC 3.1.1.47
   2-acetyl-1-alkyl-sn-glycero-3-phosphocholine + H2O → 1-alkyl-2-lysoglycerol-3-phosphocholine + acetate + H+  (cytosol)
   Genes: PAFAH1B1 or PAFAH1B3 or PAFAH2 or PAFAH1B2

94. HMR_8521
   1-alkyl-2-lysoglycerol-3-phosphocholine + acetyl-CoA → 2-acetyl-1-alkyl-sn-glycero-3-phosphocholine + CoA  (cytosol)
   Genes: LPCAT2 or LPCAT1 or LPCAT4

Genes: GK5, GK, CHPT1, CEPT1, GPD1L, GPD2, GPAM, GPAT3, GPAT4, GPAT2, ABHD5, AGPAT4, MBOAT2, AGPAT5, AGPAT3, AGPAT2, MBOAT1, LCLAT1, AGPAT1, CDS2, CDS1, PGS1, CRLS1, PLPP1, LPIN2, PLPPR2, LPIN3, LPIN1, PLPP2, PLPP5, PLPP3, PLPP4, CDIPT, SELENOI, PISD, PTDSS2, PTDSS1, PLD1, PLD3, PLD2, PLD6, PLA2G12A, PLB1, JMJD7-PLA2G4B, PLAAT3, PLA2G6, PLA2G4B, LPCAT2, LPCAT3, LPCAT1, LPCAT4, LYPLA2, PNPLA6, PLA2G15, LYPLA1, PNPLA8, CLCF1, LCAT, GPCPD1, CHKB, CHKA, PCYT1A, ETNK1, ETNK2, PCYT2, PEMT, CYP27A1, AKR1A1, AGPS, PAFAH1B1, PAFAH1B3, PAFAH2, PAFAH1B2, TKFC, DGKZ, PTPMT1